One subsystem of P1_A12 (Mvgnu/glyclact), a genome-scale metabolic model of an organism or community that the file does not name: 18 reactions and 22 genes.
The model file names no subsystems; reactions are grouped by the subsystem or pathway that their identifiers have in BiGG, VMH, KEGG or MetaCyc, so a group may be only a fragment of its pathway.

reaction | equation | compartment | EC | gene rule | PMID
Dihydroxy-acid dehydratase (2,3-dihydroxy-3-methylbutanoate) | (R)-2,3-Dihydroxy-3-methylbutanoate -> 3-Methyl-2-oxobutanoate + H2O | cytosol | 4.2.1.9 | NNCKHBMJ_04432 | -
2-isopropylmalate synthase | 3-Methyl-2-oxobutanoate + Acetyl-CoA + H2O -> 3-Carboxy-3-hydroxy-4-methylpentanoate + CoA + H+ | cytosol | 2.3.3.13 | NNCKHBMJ_03431 | -
2-isopropylmalate hydratase | 2-Isopropylmaleate + H2O <-> 3-Carboxy-3-hydroxy-4-methylpentanoate | cytosol | 4.2.1.33 | NNCKHBMJ_03433 or (NNCKHBMJ_03433 and NNCKHBMJ_03434) | -
Valine transaminase | 2-Oxoglutarate + L-Valine <-> 3-Methyl-2-oxobutanoate + L-Glutamate | cytosol | 2.6.1.42, 2.6.1.6 | NNCKHBMJ_04433 | -
Valine-pyruvate aminotransferase | 3-Methyl-2-oxobutanoate + L-Alanine <-> Pyruvate + L-Valine | cytosol | 2.6.1.66 | NNCKHBMJ_01576 or NNCKHBMJ_03577 | -
2-aceto-2-hydroxybutanoate synthase | 2-Oxobutanoate + H+ + Pyruvate -> (S)-2-Aceto-2-hydroxybutanoate + CO2 | cytosol | 2.2.1.6 | (NNCKHBMJ_01704 and NNCKHBMJ_01705) or (NNCKHBMJ_03427 and NNCKHBMJ_03428) or (NNCKHBMJ_04434 and NNCKHBMJ_04435) | -
Ketol-acid reductoisomerase (2-Acetolactate) | (S)-2-Aceto-2-hydroxybutanoate + H+ + NADPH <-> (R)-2,3-Dihydroxy-3-methylpentanoate + NADP+ | cytosol | 1.1.1.86 | NNCKHBMJ_04428 | -
Dihydroxy-acid dehydratase (2,3-dihydroxy-3-methylpentanoate) | (R)-2,3-Dihydroxy-3-methylpentanoate -> (S)-3-Methyl-2-oxopentanoate + H2O | cytosol | 4.2.1.9 | NNCKHBMJ_04432 | -
Isoleucine transaminase | 2-Oxoglutarate + L-Isoleucine <-> (S)-3-Methyl-2-oxopentanoate + L-Glutamate | cytosol | 2.6.1.42 | NNCKHBMJ_04433 | -
Leucine transaminase (irreversible) | 4-Methyl-2-oxopentanoate + L-Glutamate -> 2-Oxoglutarate + L-Leucine | cytosol | 2.6.1.42, 2.6.1.6, 2.6.1.67 | NNCKHBMJ_04313 or NNCKHBMJ_04433 | -
Acetolactate synthase | H+ + 2 Pyruvate -> (S)-2-Acetolactate + CO2 | cytosol | 2.2.1.6 | NNCKHBMJ_04435 or (NNCKHBMJ_01704 and NNCKHBMJ_01705) or (NNCKHBMJ_03427 and NNCKHBMJ_03428) or (NNCKHBMJ_04434 and NNCKHBMJ_04435) | -
Ketol-acid reductoisomerase (2,3-dihydroxy-3-methylbutanoate) | (R)-2,3-Dihydroxy-3-methylbutanoate + NADP+ <-> (S)-2-Acetolactate + H+ + NADPH | cytosol | 1.1.1.383, 1.1.1.86 | NNCKHBMJ_04428 | -
3-isopropylmalate dehydrogenase | 3-Carboxy-2-hydroxy-4-methylpentanoate + NAD+ -> 3-Carboxy-4-methyl-2-oxopentanoate + H+ + NADH | cytosol | 1.1.1.85 | NNCKHBMJ_02776 or NNCKHBMJ_03432 | -
2-Oxo-4-methyl-3-carboxypentanoate decarboxylation | 3-Carboxy-4-methyl-2-oxopentanoate + H+ -> 4-Methyl-2-oxopentanoate + CO2 | cytosol | 1.1.1.85 | NNCKHBMJ_03432 (can also be spontaneous) | -
3-isopropylmalate dehydratase | 3-Carboxy-2-hydroxy-4-methylpentanoate <-> 2-Isopropylmaleate + H2O | cytosol | 4.2.1.33 | NNCKHBMJ_03433 or (NNCKHBMJ_03433 and NNCKHBMJ_03434) | -
Methylmalonate semialdehyde dehydrogenase | 2-Methyl-3-oxopropanoate + CoA + NAD+ -> CO2 + NADH + Propanoyl-CoA | cytosol | 1.2.1.27 | - | -
L-threonine deaminase | L-Threonine -> 2-Oxobutanoate + Ammonium | cytosol | 4.3.1.19 | NNCKHBMJ_02578 or NNCKHBMJ_02791 or NNCKHBMJ_03121 or NNCKHBMJ_04431 or NNCKHBMJ_04526 | -
Isoleucine biosynthesi step i | 2-Oxobutanoate + Hydroxy ethyl Thiamin diphosphate -> (S)-2-Aceto-2-hydroxybutanoate + Thiamine diphosphate | cytosol | - | NNCKHBMJ_04435 or (NNCKHBMJ_01704 and NNCKHBMJ_01705) or (NNCKHBMJ_03427 and NNCKHBMJ_03428) | -

Genes: NNCKHBMJ_01704, NNCKHBMJ_01705, NNCKHBMJ_03427, NNCKHBMJ_03428, NNCKHBMJ_04434, NNCKHBMJ_04435, NNCKHBMJ_04432, NNCKHBMJ_04433, NNCKHBMJ_02776, NNCKHBMJ_03432, NNCKHBMJ_03433, NNCKHBMJ_03434, NNCKHBMJ_03431, NNCKHBMJ_04428, NNCKHBMJ_04313, NNCKHBMJ_02578, NNCKHBMJ_02791, NNCKHBMJ_03121, NNCKHBMJ_04431, NNCKHBMJ_04526, NNCKHBMJ_01576, NNCKHBMJ_03577

Subsystem: Valine, leucine, and isoleucine metabolism